ATLASmodel_new (apachecolab/GEM-Generation-Pipeline): Ethylbenzene degradation
Organism: an organism or community that the file does not name
7 reactions.
The model file names no subsystems; reactions are grouped by the subsystem or pathway that their identifiers have in BiGG, VMH, KEGG or MetaCyc, so a group may be only a fragment of its pathway.

1. R131052
   H2O + 2-Hydroxy-6-oxo-octa-2,4-dienoate <-> Propanoate + 2-Hydroxy-2,4-pentadienoate
   KEGG R05366

2. R133856
   ATP + CoA|CoenzymeA|CoA-SH| + 3-Oxo-3-phenylpropanoate <-> Diphosphate + AMP + Benzoyl acetyl-CoA
   KEGG R05452

3. R27718
   CoA|CoenzymeA|CoA-SH| + Benzoyl acetyl-CoA <-> Acetyl-CoA|Acetylcoenzyme A| + S-Benzoate coenzyme A
   KEGG R05506

4. R590
   NADH|DPNH|Reducednicotinamide adenine dinucleotide| + H+ + Acetophenone <-> NAD+|NAD|Nicotinamideadenine dinucleotide|DPN|Diphosphopyridinenucleotide|Nadide| + 1-Phenylethanol
   KEGG R05352

5. R6206
   NAD+|NAD|Nicotinamideadenine dinucleotide|DPN|Diphosphopyridinenucleotide|Nadide| + cis-1,2-Dihydro-3-ethylcatechol <-> NADH|DPNH|Reducednicotinamide adenine dinucleotide| + H+ + 3-Ethylcatechol
   KEGG R05313

6. R12588
   NADH|DPNH|Reducednicotinamide adenine dinucleotide| + Oxygen + H+ + Ethylbenzene <-> NAD+|NAD|Nicotinamideadenine dinucleotide|DPN|Diphosphopyridinenucleotide|Nadide| + cis-1,2-Dihydro-3-ethylcatechol
   KEGG R05440

7. R15086
   NADH|DPNH|Reducednicotinamide adenine dinucleotide| + Oxygen + H+ + Ethylbenzene <-> H2O + NAD+|NAD|Nicotinamideadenine dinucleotide|DPN|Diphosphopyridinenucleotide|Nadide| + 1-Phenylethanol
   KEGG R05425